One subsystem of iCN718 strain model 470.1295, a genome-scale metabolic model of Acinetobacter baumannii strain 470.1295: 10 reactions and 7 genes.

1. 1-deoxy-D-xylulose 5-phosphate synthase, EC 2.2.1.7
   Glyceraldehyde 3-phosphate + H+ + Pyruvate → CO2 + 1-deoxy-D-xylulose 5-phosphate  (cytosol)
   Genes: ABAYE0381

2. 1-deoxy-D-xylulose reductoisomerase, EC 1.1.1.267
   1-deoxy-D-xylulose 5-phosphate + H+ + NADPH → 2-C-methyl-D-erythritol 4-phosphate + NADP+  (cytosol)
   Genes: ABAYE1581

3. 2-C-methyl-D-erythritol 4-phosphate cytidylyltransferase, EC 2.7.7.60
   2-C-methyl-D-erythritol 4-phosphate + CTP C9H12N3O14P3 + H+ → 4-(cytidine 5'-diphospho)-2-C-methyl-D-erythritol + Diphosphate  (cytosol)
   Genes: ABAYE1672

4. 2-C-methyl-D-erythritol 2,4-cyclodiphosphate synthase, EC 4.6.1.12
   2-phospho-4-(cytidine 5'-diphospho)-2-C-methyl-D-erythritol → 2-C-methyl-D-erythritol 2,4-cyclodiphosphate + CMP C9H12N3O8P  (cytosol)
   Genes: ABAYE1569

5. 2C-methyl-D-erythritol 2,4 cyclodiphosphate dehydratase
   2-C-methyl-D-erythritol 2,4-cyclodiphosphate + NADH → 1-hydroxy-2-methyl-2-(E)-butenyl 4-diphosphate + H2O + NAD+  (cytosol)
   Genes: ABAYE3263

6. 1-hydroxy-2-methyl-2-(E)-butenyl 4-diphosphate reductase (ipdp), EC 1.17.1.2
   1-hydroxy-2-methyl-2-(E)-butenyl 4-diphosphate + H+ + NADH → H2O + Isopentenyl diphosphate + NAD+  (cytosol)
   Genes: ABAYE0313

7. Dimethylallyltranstransferase, EC 2.5.1.1
   Dimethylallyl diphosphate + Isopentenyl diphosphate → Geranyl diphosphate + Diphosphate  (cytosol)
   Genes: ABAYE0722

8. Geranyltranstransferase, EC 2.5.1.10
   Geranyl diphosphate + Isopentenyl diphosphate → Farnesyl diphosphate + Diphosphate  (cytosol)
   Genes: ABAYE0722

9. Geranylgeranyltranstransferase, EC 2.5.1.81
   Geranylgeranyl diphosphate C20H33O7P2 + Isopentenyl diphosphate → All trans Pentaprenyl diphosphate C25H41O7P2 + Diphosphate  (cytosol)

10. Trans-hexaprenyltranstransferase, EC 2.5.1.-
   All trans Hexaprenyl diphosphate C30H49O7P2 + Isopentenyl diphosphate → All-trans-Heptaprenyl diphosphate + Diphosphate  (cytosol)

Subsystem: Biosynthesis of steroids